De Novo Triacylglycerol Biosynthesis TG(10:0/15:0/18:0) (SMP0108523, PW109565)

Organism: Bos taurus
Category: Metabolic

Description:
A triglyceride (TG, triacylglycerol, TAG, or triacylglyceride) is an ester derived from glycerol and three fatty acids. Triglycerides are the main constituents of body fat in humans and other animals, as well as vegetable fat. They are also present in the blood to enable the bidirectional transference of adipose fat and blood glucose from the liver, and are a major component of human skin oils (Wikipedia). De novo biosynthesis of triglycerides is also known as the phosphatidic acid pathway, and it is mainly associated with the liver and adipose tissue. All membrane-localized enzymes are coloured dark green in the image. First, dihydroxyacetone phosphate (or glycerone phosphate) from glycolysis is used by the cytosolic enzyme glycerol-3-phosphate dehydrogenase [NAD(+)] to synthesize sn-glycerol 3-phosphate. Second, the mitochondrial outer membrane enzyme glycerol-3-phosphate acyltransferase esterifies an acyl-group to the sn-1 position of sn-glycerol 3-phosphate to form 1-acyl-sn-glycerol 3-phosphate (lysophosphatidic acid or LPA). The next three steps are localized to the endoplasmic reticulum membrane. The enzyme 1-acyl-sn-glycerol-3-phosphate acyltransferase converts LPA into phosphatidic acid (1,2-diacyl-sn-glycerol 3-phosphate) by esterifying an acyl-group to the sn-2 position of the glycerol backbone. Next, magnesium-dependent phosphatidate phosphatase catalyzes the conversion of phosphatidic acid into diacylglycerol. Last, the enzyme diacylglycerol O-acyltransferase synthesizes triacylglycerol from diacylglycerol and a fatty acyl-CoA.

Reactions:
1. NADH + Dihydroxyacetone phosphate + Hydrogen Ion => NAD + Glycerol 3-phosphate; enzyme: Glycerol-3-phosphate dehydrogenase [NAD(+)], cytoplasmic (GPD1)
2. Decanoyl-CoA + Glycerol 3-phosphate => Coenzyme A + LPA(10:0/0:0); enzyme: Dihydroxyacetone phosphate acyltransferase (GNPAT)
3. Transport: LPA(10:0/0:0) [Mitochondrial Outer Membrane] => LPA(10:0/0:0) [Endoplasmic Reticulum Membrane]
4. LPA(10:0/0:0) + Pentadecanoyl-CoA => Coenzyme A + PA(10:0/15:0); enzyme: 1-acyl-sn-glycerol-3-phosphate acyltransferase alpha (AGPAT1)
5. PA(10:0/15:0) + Water => DG(10:0/15:0/0:0) + Phosphate; enzyme: Lipin 1 (LPIN1)
6. Stearoyl-CoA + DG(10:0/15:0/0:0) => Coenzyme A + TG(10:0/15:0/18:0); enzyme: Diacylglycerol O-acyltransferase 1 (DGAT1)

Linked pathways:
Glycolysis via Dihydroxyacetone phosphate

Proteins:
Glycerol-3-phosphate dehydrogenase [NAD(+)], cytoplasmic (GPD1, Q5EA88); Dihydroxyacetone phosphate acyltransferase (GNPAT, A4IF87); Lipin 1 (LPIN1, E1BPE8); Diacylglycerol O-acyltransferase 1 (DGAT1, Q8MK44); 1-acyl-sn-glycerol-3-phosphate acyltransferase alpha (AGPAT1, Q95JH2)

Metabolites:
Coenzyme A; DG(10:0/15:0/0:0); Decanoyl-CoA; Dihydroxyacetone phosphate; Glycerol 3-phosphate; Hydrogen Ion; LPA(10:0/0:0); NAD; NADH; PA(10:0/15:0); Pentadecanoyl-CoA; Phosphate; Stearoyl-CoA; TG(10:0/15:0/18:0); Water